Pathway: Carbon fixation pathways in prokaryotes - Streptococcus suis T15
KEGG pathway ssui00720
Organism: Streptococcus suis T15 (Prokaryotes > Bacteria > Bacilli > Streptococcus)
Projected from a reference pathway through KEGG orthologs, so not all of it need apply to this organism.
Class: Metabolism > Energy metabolism

Carbon fixation is an important pathway for autotrophs living in various environments. Plants and cyanobacteria fix CO2 as organic compounds using solar energy mainly by the reductive pentose phosphate cycle (also called Calvin cycle, Calvin-Benson cycle, or Calvin-Benson-Bassham cycle). There are, at least, five additional carbon fixation pathways known to exist in autotrophic bacteria and archaea, which differ in reducing compounds, energy source, and oxygen sensitivity of enzymes. (i) The reductive citric acid cycle (Arnon-Buchanan cycle) is found in microaerophiles and anaerobes, such as green sulfur bacteria. In one complete turn of this cycle, four molecules of CO2 are fixed by the enzymes that are sensitive to oxygen, resulting in the production of one molecule of oxaloacetate, which is itself an intermediate of the cycle. (ii) The reductive acetyl-CoA pathway (Wood-Ljungdahl pathway) is found in strictly anaerobic bacteria and archaea (Proteobacteria, Planctomycetes, Spirochaetes, and Euryarchaeota), some of which are methane-forming. A bifunctional enzyme, carbon monoxide dehydrogenase/acetyl-CoA synthase, catalyzes the reactions from CO2 to CO and from CO2 to a methyl group, and then to generate acetyl-CoA. (iii) The 3-hydroxypropionate bicycle is found in some green non-sulphur bacteria of the family Chloroflexaceae. In one complete turn of this bicycle, three molecules of bicarbonate are converted into one molecule of pyruvate. In addition, this bicycle provides the secondary benefit of useful intermediates for biosynthesis: acetyl-CoA, glyoxylate, and succinyl-CoA. (iv) The hydroxypropionate-hydroxybutyrate cycle is found in aerobic Crenarchaeota, Acidianus, Metallosphaera, and Sulfolobales. Some of the intermediates and the carboxylation reactions are the same as in the 3-hydroxypropionate bicycle. One complete turn of this cycle generates two molecules of acetyl-CoA, one of which is reutilized in the the cycle and the other is removed for cell material biosynthesis. (v) The dicarboxylate-hydroxybutyrate cycle was named after its intermediates: succinate (a kind of dicarboxylate) and hydroxybutyrate. This cycle has been found only in Ignicoccus hospitals, a strictly anaerobic hyperthermophilic archaea. Recent genome study suggests that this cycle may exist in Desulfurococcales (to which Ignicoccus belongs) and Thermoproteales (a taxon close to the origin of archaea). The first half of the cycle, from acetyl-CoA to succinate-CoA, corresponds to the reductive citric acid cycle and the latter half of the cycle, from succinate-CoA to two molecules of acetyl-CoA, corresponds to the hydroxypropionate-hydroxybutyrate cycle.

Phosphate acetyltransferase-acetate kinase pathway, acetyl-CoA => acetate (module M00579, complete in this genome):
1. Acetyl-CoA <=> Acetyl phosphate. Acetyl-CoA + Orthophosphate <=> CoA + Acetyl phosphate (R00230, EC 2.3.1.8). Catalysed by phosphate acetyltransferase: pta (T15_0881).
2. Acetyl phosphate <=> Acetate. ATP + Acetate <=> ADP + Acetyl phosphate (R00315, EC 2.7.2.1). Catalysed by acetate kinase: ackA (T15_0125).

Further reactions:
- Acetyl-CoA => Malonyl-CoA. ATP + Acetyl-CoA + HCO3- <=> ADP + Orthophosphate + Malonyl-CoA (R00742, EC 6.4.1.2). Catalysed by acetyl-CoA carboxylase, biotin carboxylase subunit: accC (T15_1857); acetyl-CoA carboxylase carboxyl transferase subunit alpha: accA (T15_1855); acetyl-CoA carboxylase carboxyl transferase subunit beta: accD (T15_1856); acetyl-CoA carboxylase biotin carboxyl carrier protein: accB (T15_1859).
- Acetoacetyl-CoA => Acetyl-CoA. 2 Acetyl-CoA <=> CoA + Acetoacetyl-CoA (R00238, EC 2.3.1.9). Catalysed by acetyl-CoA C-acetyltransferase: atoB (T15_1653).
- Phosphoenolpyruvate => Oxaloacetate. Orthophosphate + Oxaloacetate <=> H2O + Phosphoenolpyruvate + CO2 (R00345, EC 4.1.1.31). Catalysed by phosphoenolpyruvate carboxylase: ppc (T15_0524).
- 2-Oxoglutarate => Isocitrate. Isocitrate + NADP+ <=> 2-Oxoglutarate + CO2 + NADPH + H+ (R00267, EC 1.1.1.42). Catalysed by isocitrate dehydrogenase: icd (T15_0755).
- Isocitrate => cis-Aconitate. Isocitrate <=> cis-Aconitate + H2O (R01900, EC 4.2.1.3). Catalysed by aconitate hydratase A / 2-methylisocitrate dehydratase: acnA (T15_0753).
- cis-Aconitate => Citrate. Citrate <=> cis-Aconitate + H2O (R01325, EC 4.2.1.3). Catalysed by aconitate hydratase A / 2-methylisocitrate dehydratase: acnA.
- Formate + Tetrahydrofolate => 10-Formyltetrahydrofolate. Tetrahydrofolate + Formate + ATP <=> ADP + Orthophosphate + 10-Formyltetrahydrofolate (R00943, EC 6.3.4.3). Catalysed by formate--tetrahydrofolate ligase: fhs (T15_1298).
- 10-Formyltetrahydrofolate => 5,10-Methenyltetrahydrofolate. 5,10-Methenyltetrahydrofolate + H2O <=> 10-Formyltetrahydrofolate + H+ (R01655, EC 3.5.4.9). Catalysed by methylenetetrahydrofolate dehydrogenase (NADP+) / methenyltetrahydrofolate cyclohydrolase: folD (T15_0488).
- 5,10-Methenyltetrahydrofolate => 5,10-Methylenetetrahydrofolate. 5,10-Methylenetetrahydrofolate + NADP+ <=> 5,10-Methenyltetrahydrofolate + NADPH (R01220, EC 1.5.1.5). Catalysed by methylenetetrahydrofolate dehydrogenase (NADP+) / methenyltetrahydrofolate cyclohydrolase: folD.
- 5,10-Methylenetetrahydrofolate => 5-Methyltetrahydrofolate. 5-Methyltetrahydrofolate + NAD+ <=> 5,10-Methylenetetrahydrofolate + NADH + H+ (R07168, EC 1.5.1.54). Catalysed by methylenetetrahydrofolate reductase (NADH): metF (T15_1837).

Compounds on the reference map, across all species:
CO2; Pyruvate; Acetyl-CoA; 2-Oxoglutarate; Acetate; Oxaloacetate; Succinate; Glyoxylate; Formate; Phosphoenolpyruvate; Malonyl-CoA; Succinyl-CoA; Propanoyl-CoA; Tetrahydrofolate; Fumarate; 5,10-Methylenetetrahydrofolate; (S)-Malate; Citrate; 3-Oxopropanoate; Acetyl phosphate; Succinate semialdehyde; 10-Formyltetrahydrofolate; CO; HCO3-; Isocitrate; Acetoacetyl-CoA; cis-Aconitate; 5-Methyltetrahydrofolate; 5,10-Methenyltetrahydrofolate; (3S)-Citryl-CoA; (S)-Methylmalonyl-CoA; Crotonoyl-CoA; Propenoyl-CoA; 4-Hydroxybutanoic acid; (3S)-Citramalyl-CoA; 3-Hydroxypropanoate; (S)-3-Hydroxybutanoyl-CoA; (R)-Methylmalonyl-CoA; L-Malyl-CoA; 3-Hydroxypropionyl-CoA; L-erythro-3-Methylmalyl-CoA; 2-Methylfumaryl-CoA; 4-Hydroxybutyryl-CoA; 3-Methylfumaryl-CoA

Modules complete in this genome:
- Phosphate acetyltransferase-acetate kinase pathway, acetyl-CoA => acetate (M00579)

Related pathways:
- Carbon fixation by Calvin cycle
